A KEGG organism pathway
Organism: Mycobacterium intracellulare subsp. intracellulare (Prokaryotes > Bacteria > Actinomycetota > Mycobacterium)
Genes are placed on KEGG's reference pathway by orthology. The organism may not use every step.

Reactions
* Sedoheptulose 7-phosphate <=> D-glycero-beta-D-manno-Heptose 7-phosphate (R05645, EC 5.3.1.28). Catalysed by D-sedoheptulose 7-phosphate isomerase: MIP_01628, MIP_05346.
* D-glycero-beta-D-manno-Heptose 1,7-bisphosphate => D-glycero-beta-D-manno-Heptose 1-phosphate. D-glycero-beta-D-manno-Heptose 1,7-bisphosphate + H2O <=> D-glycero-beta-D-manno-Heptose 1-phosphate + Orthophosphate (R05647, EC 3.1.3.82). Catalysed by D-glycero-D-manno-heptose 1,7-bisphosphate phosphatase: MIP_01630.
* Sedoheptulose 7-phosphate <=> D-glycero-alpha-D-manno-Heptose 7-phosphate (R09769, EC 5.3.1.28). Catalysed by D-sedoheptulose 7-phosphate isomerase: MIP_01628, MIP_05346.
* D-glycero-alpha-D-manno-Heptose 7-phosphate => D-glycero-alpha-D-manno-Heptose 1,7-bisphosphate. D-glycero-alpha-D-manno-Heptose 7-phosphate + ATP <=> D-glycero-alpha-D-manno-Heptose 1,7-bisphosphate + ADP (R09770, EC 2.7.1.168). Catalysed by D-glycero-alpha-D-manno-heptose-7-phosphate kinase: MIP_01627.
* D-glycero-alpha-D-manno-Heptose 1,7-bisphosphate => D-glycero-alpha-D-manno-Heptose 1-phosphate. D-glycero-alpha-D-manno-Heptose 1,7-bisphosphate + H2O <=> D-glycero-alpha-D-manno-Heptose 1-phosphate + Orthophosphate (R09771, EC 3.1.3.83). Catalysed by D-glycero-D-manno-heptose 1,7-bisphosphate phosphatase: MIP_01630.

Name of this pathway: Lipopolysaccharide biosynthesis - Mycobacterium intracellulare subsp. intracellulare
KEGG pathway mid00540
Class: Metabolism > Glycan biosynthesis and metabolism

Lipopolysaccharide (LPS) is the major component of the outer membrane of Gram-negative bacteria consisting of three domains: a hydrophobic anchor called lipid A, a non-repeating core oligosaccharide (OS) and a repetitive glycan polymer called O-antigen or O-polysaccharide (O-PS). The enzymes for the biosynthesis of lipid A are well conserved among Gram-negative bacterial species. The core OS connecting lipid A with O-antigen is divided into inner and outer parts. Five core types, K-12 and R1-R4, are identified in Escherichia coli, with the common inner part composed of Kdo (ketodeoxyoctulosonic acid) and Hep (heptose) residues and the outer part made of various sugar residues. O-antigen is the most variable part used for serotyping of pathogenic Escherichia coli, where about 170 types are known. All three domains are involved in toxicity, pathogenicity, antimicrobial resistance and other activities.
